Nitrogen cycle - Kibdelosporangium phytohabitans
KEGG pathway kphy01310
Organism: Kibdelosporangium phytohabitans (Prokaryotes > Bacteria > Actinomycetota > Kibdelosporangium)
Genes are placed on KEGG's reference pathway by orthology. The organism may not use every step.
Class: Pathway map

Dissimilatory nitrate reduction, nitrate => ammonia (module M00530, complete in this genome)
Step 1: Nitrate => Nitrite. Nitrite + Acceptor + H2O <=> Nitrate + Reduced acceptor (R00798, EC 1.7.99.-). Catalysed by assimilatory nitrate reductase electron transfer subunit: AOZ06_07125; nitrate reductase / nitrite oxidoreductase, alpha subunit: AOZ06_18345; nitrate reductase / nitrite oxidoreductase, beta subunit: narY (AOZ06_18340); assimilatory nitrate reductase catalytic subunit: AOZ06_07120; nitrate reductase gamma subunit: AOZ06_18330. Alternatively: Nitrate + Hydroquinone <=> Nitrite + Quinone + H2O (R09497, EC 1.7.5.1). Catalysed by nitrate reductase / nitrite oxidoreductase, alpha subunit: AOZ06_18345; nitrate reductase / nitrite oxidoreductase, beta subunit: narY; nitrate reductase gamma subunit: AOZ06_18330.
Step 2: Nitrite => Ammonia. Ammonia + 3 NAD+ + 2 H2O <=> Nitrite + 3 NADH + 3 H+ (R00787, EC 1.7.1.15). Catalysed by nitrite reductase (NADH) large subunit: AOZ06_07135; nitrite reductase (NADH) small subunit: AOZ06_07140.

Modules complete in this genome
- Dissimilatory nitrate reduction, nitrate => ammonia (M00530)
